Central Metabolism in an organism or community that the file does not name
Subsystem of Ca. Dehalobacter alkaniphilus DAD (LMSE/Dehalobacter_modelling), a genome-scale metabolic model of an organism or community that the file does not name. It holds 3 reactions.
The model file names no subsystems; reactions are grouped by the subsystem or pathway that their identifiers have in BiGG, VMH, KEGG or MetaCyc, so a group may be only a fragment of its pathway.

1. ATPpyruvate,orthophosphate phosphotransferase, EC 2.7.9.1
   ATP + Phosphate + Pyruvate => AMP + H+ + Phosphoenolpyruvate + PPi  (cytosol)

2. myo-InositolNAD+ 2-oxidoreductase, EC 1.1.1.18
   L-Inositol + NAD <=> 2-Inosose + H+ + NADH  (cytosol)

3. putrescine:putrescine 4-aminobutyltransferase (ammonia-forming), EC 2.5.1.44
   2 Putrescine => Homospermidine + NH3  (cytosol)